One subsystem of NL_bin_23_pep (JianfengLiu1/Biohydrogen_GEMs_iMeta), a genome-scale metabolic model of an organism or community that the file does not name: 4 reactions and 5 genes.
The model file names no subsystems; reactions are grouped by the subsystem or pathway that their identifiers have in BiGG, VMH, KEGG or MetaCyc, so a group may be only a fragment of its pathway.

reaction | equation | compartment | EC | gene rule | PMID
SR5 | Glycine betaine + Phosphate + Reduced thioredoxin + H+ => Acetyl phosphate + H2O + Trimethylamine + Oxidized thioredoxin | cytosol | - | NL_bin_23_GM000620 or (NL_bin_23_GM000619 and NL_bin_23_GM000895) | -
VOR2bE | 3-Methyl-2-oxobutanoate + CoA + Oxidized ferredoxin => CO2 + Reduced ferredoxin + H+ + Isobutyryl-CoA | cytosol | - | NL_bin_23_GM000025 | -
PIBT | Isobutyryl-CoA + Phosphate => CoA + Isobutanoylphosphate | cytosol | - | NL_bin_23_GM000245 | -
SR3 | ADP + H+ + Isobutanoylphosphate => ATP + Isobutyric acid | cytosol | - | - | -

Subsystem: Stickland Reaction